AGORA2 Bacillus subtilis BSn5: Histidine metabolism
Organism: Bacillus subtilis BSn5
17 reactions and 21 genes.

1. ATP phosphoribosyltransferase, EC 2.4.2.17
   ATP + 5-Phospho-alpha-D-ribose 1-diphosphate → Diphosphate + 1-(5-Phosphoribosyl)-ATP  (cytosol)
   Genes: BSN5_RS08485 or (unknown gene and BSN5_RS08490)
   MetaNetX MNXR68424

2. phosphoribosyl-ATP pyrophosphatase, EC 3.6.1.31
   H2O + 1-(5-Phosphoribosyl)-ATP → H+ + Diphosphate + 1-(5-Phosphoribosyl)-AMP  (cytosol)
   Genes: BSN5_RS08455 and BSN5_RS08455
   MetaNetX MNXR4426

3. phosphoribosyl-AMP cyclohydrolase, EC 3.5.4.19
   H2O + 1-(5-Phosphoribosyl)-AMP → 1-(5-Phosphoribosyl)-5-[(5-phosphoribosylamino)methylideneamino]imidazole-4-carboxamide  (cytosol)
   Genes: BSN5_RS08455 and BSN5_RS08455
   MetaNetX MNXR4424

4. 1-(5-phosphoribosyl)-5-[(5-phosphoribosylamino)methylideneamino)imidazole-4-carboxamide isomerase, EC 5.3.1.16
   1-(5-Phosphoribosyl)-5-[(5-phosphoribosylamino)methylideneamino]imidazole-4-carboxamide ⇌ 5-[(5-phospho-1-deoxyribulos-1-ylamino)methylideneamino]-1-(5-phosphoribosyl)imidazole-4-carboxamide  (cytosol)
   Genes: BSN5_RS08465
   MetaNetX MNXR4439

5. Imidazole-glycerol-3-phosphate synthase, EC 2.4.2.-
   L-glutamine + 5-[(5-phospho-1-deoxyribulos-1-ylamino)methylideneamino]-1-(5-phosphoribosyl)imidazole-4-carboxamide → 5-Amino-1-(5-Phospho-D-ribosyl)imidazole-4-carboxamide + D-erythro-1-(Imidazol-4-yl)glycerol 3-phosphate + L-glutamate + H+  (cytosol)
   Genes: BSN5_RS08460 and BSN5_RS08470
   MetaNetX MNXR31741

6. imidazoleglycerol-phosphate dehydratase, EC 4.2.1.19
   D-erythro-1-(Imidazol-4-yl)glycerol 3-phosphate → H2O + 3-(Imidazol-4-yl)-2-oxopropyl phosphate  (cytosol)
   Genes: BSN5_RS08475
   MetaNetX MNXR3090

7. Histidinol-phosphate aminotransferase (EC 2.6.1.9)
   2-Oxoglutarate + L-Histidinol phosphate ⇌ L-glutamate + 3-(Imidazol-4-yl)-2-oxopropyl phosphate  (cytosol)
   Genes: BSN5_RS01760 and BSN5_RS01760
   MetaNetX MNXR31722

8. histidinol-phosphatase, EC 3.1.3.15
   H2O + L-Histidinol phosphate → L-Histidinol + phosphate  (cytosol)
   Genes: BSN5_RS05595
   MetaNetX MNXR2969

9. L-histidinol:NAD+ oxidoreductase
   L-Histidinol + NAD+ ⇌ H+ + L-Histidinal + NADH  (cytosol)
   Genes: BSN5_RS08480
   MetaNetX MNXR58251

10. L-histidinal:NAD+ oxidoreductase
   H2O + L-Histidinal + NAD+ → 2 H+ + L-histidine + NADH  (cytosol)
   Genes: BSN5_RS08480
   MetaNetX MNXR59227

11. Histidase, EC 4.3.1.3
   L-histidine → Ammonium + Urocanate  (cytosol)
   Genes: BSN5_RS10765 or BSN5_RS04255
   MetaNetX MNXR83116

12. Urocanase, EC 4.2.1.49
   H2O + Urocanate → 4-Imidazolone-5-propanoate  (cytosol)
   Genes: BSN5_RS10770
   KEGG R02914; MetaNetX MNXR105150

13. Imidazolonepropionase, EC 3.5.2.7
   4-Imidazolone-5-propanoate + H2O → N-Formimidoyl-L-glutamate + H+  (cytosol)
   Genes: BSN5_RS10775
   Rhea 23663; KEGG R02288; MetaNetX MNXR100896

14. formimidoylglutamase, EC 3.5.3.8
   N-Formimidoyl-L-glutamate + H2O + H+ → Formamide + L-glutamate  (cytosol)
   Genes: BSN5_RS10780
   MetaNetX MNXR33152

15. Glutamate Formimidoyltransferase, EC 2.1.2.5, 4.3.1.4
   N-Formimidoyl-L-glutamate + H+ + 5,6,7,8-Tetrahydrofolate → 5-Formiminotetrahydrofolate + L-glutamate  (cytosol)
   Rhea 15100; KEGG R02287; MetaNetX MNXR100281

16. Imidazole Acetaldeyde Dehydrogenase, EC 1.2.1.3
   H2O + imidazole-4-acetaldehyde + NAD+ → 2 H+ + imidazol-4-ylacetate + NADH  (cytosol)
   Genes: BSN5_RS00985 or BSN5_RS10500 or BSN5_RS15850 or BSN5_RS10040 or BSN5_RS11015
   Rhea 31062; KEGG R04065; MetaNetX MNXR95745

17. iad[c] amidohydrolase, EC 3.5.1.4
   H2O + Indole-3-acetamide → indole-3-acetate + Ammonium  (cytosol)
   Genes: BSN5_RS19175
   MetaNetX MNXR81679

Genes: BSN5_RS08485, BSN5_RS08490, BSN5_RS10780, BSN5_RS10765, BSN5_RS04255, BSN5_RS08480, BSN5_RS05595, BSN5_RS01760, BSN5_RS08460, BSN5_RS08470, BSN5_RS08475, BSN5_RS00985, BSN5_RS10500, BSN5_RS15850, BSN5_RS10040, BSN5_RS11015, BSN5_RS19175, BSN5_RS10775, BSN5_RS08455, BSN5_RS08465, BSN5_RS10770